1349827.3 (emmamglass/PATHGENN): Pyruvate metabolism
Organism: Campylobacter jejuni subsp. jejuni M129
8 reactions and 9 genes.
The model file names no subsystems; reactions are grouped by the subsystem or pathway that their identifiers have in BiGG, VMH, KEGG or MetaCyc, so a group may be only a fragment of its pathway.
Gene identifiers with a prefix, such as mzi:HWN40_06385, appear to be sequence matches in KEGG and can belong to other species.

1. Glyoxalase Ii, EC 3.1.2.6
   (R)-S-Lactoylglutathione + H2O <-> GSH + D-Lactate + H+  (cytosol)
   Genes: mzi:HWN40_06385 or cjl:PJ17_03930 or crs:FQB35_10115

2. Acylphosphatase, EC 3.6.1.7
   H2O + Acetylphosphate -> Phosphate + Acetate + H+  (cytosol)
   Genes: laca:LAC1533_1324

3. ATP:acetate adenylyltransferase, EC 6.2.1.1
   ATP + Acetate -> Acetyl adenylate + PPi  (cytosol)
   Genes: cjl:PJ17_08015

4. Acetyl Adenylate:Coa Acetyltransferase, EC 6.2.1.1
   CoA + Acetyl adenylate <-> AMP + Acetyl-CoA + H+  (cytosol)
   Genes: cjl:PJ17_08015

5. Malate Dehydrogenase (Oxaloacetate Decarboxylating) (Nadp+), EC 1.1.1.40
   NADP + L-Malate <-> NADPH + CO2 + Pyruvate  (cytosol)
   Genes: cjer:H730_07385

6. NTP:pyruvate O2-phosphotransferase, EC 2.7.1.40
   NTP + Pyruvate <-> NDP + Phosphoenolpyruvate + H+  (cytosol)
   Genes: cjer:H730_02525

7. ATP:pyruvate, water phosphotransferase, EC 2.7.9.2
   H2O + ATP + Pyruvate -> Phosphate + AMP + Phosphoenolpyruvate + 3 H+  (cytosol)
   Genes: suo:SSU12_0855

8. (S)-Malate:(acceptor) oxidoreductase, EC 1.1.5.4
   FAD + L-Malate <-> Oxaloacetate + FADH2  (cytosol)
   Genes: cjp:A911_01910